Fatty acid metabolism - Borrelia venezuelensis
KEGG pathway bvw01212
Organism: Borrelia venezuelensis (Prokaryotes > Bacteria > Spirochaetota > Borrelia)
Derived from the reference map by orthology, which does not show that the pathway is active here.
Class: Pathway map

Reactions:
  3-Oxohexanoyl-CoA <=> Butanoyl-CoA + Acetyl-CoA. Acetyl-CoA + Butanoyl-CoA <=> CoA + 3-Oxohexanoyl-CoA (R01177, EC 2.3.1.9). Catalysed by acetyl-CoA C-acetyltransferase: bvRMA01_000106.
  Acetoacetyl-CoA <=> Acetyl-CoA. 2 Acetyl-CoA <=> CoA + Acetoacetyl-CoA (R00238, EC 2.3.1.9). Catalysed by acetyl-CoA C-acetyltransferase: bvRMA01_000106.
  Hexadecanoic acid => Palmitoyl-CoA. ATP + Hexadecanoic acid + CoA <=> AMP + Palmitoyl-CoA + Diphosphate (R01280, EC 6.2.1.3). Catalysed by long-chain-fatty-acid---CoA ligase: bvRMA01_000135, bvRMA01_000593.

Modules complete in this genome:
  beta-Oxidation, acyl-CoA synthesis (M00086)
